D-Arginine and D-ornithine metabolism in Clostridioides difficile 630
Subsystem of 272563.120 (emmamglass/PATHGENN), a genome-scale metabolic model of Clostridioides difficile 630. It holds 4 reactions and 4 genes.
The model file names no subsystems; reactions are grouped by the subsystem or pathway that their identifiers have in BiGG, VMH, KEGG or MetaCyc, so a group may be only a fragment of its pathway.
Identifiers like cdf:CD630_04480 are KEGG genes, often of other species, which seem to stand in for this genome's matching genes.

1. Ornithine Racemase, EC 5.1.1.10, 5.1.1.12, 5.1.1.9
   Ornithine ⇌ D-Ornithine  (cytosol)
   Genes: cdf:CD630_04480

2. D-Ornithine 4,5-aminomutase, EC 5.4.3.5
   D-Ornithine ⇌ 2,4-Diaminopentanoate  (cytosol)
   Genes: cdf:CD630_04460 or cdf:CD630_04450

3. D-Threo-2,4-Diaminopentanoate:Nadp+ Oxidoreductase(Deaminating), EC 1.4.1.12
   H2O + NADP + 2,4-Diaminopentanoate ⇌ 2-Amino-4-oxopentanoate + NADPH + NH3 + H+  (cytosol)
   Genes: cdf:CD630_04420

4. D-threo-2,4-diaminopentanoate:NAD+ oxidoreductase (deaminating), EC 1.4.1.12
   H2O + NAD + 2,4-Diaminopentanoate ⇌ NADH + NH3 + H+ + 2-Amino-4-oxopentanoate  (cytosol)
   Genes: cdf:CD630_04420